One subsystem of GCF_022693435.1 (pascalaldo/bigg_models_data), a genome-scale metabolic model of an organism or community that the file does not name: 7 reactions and 13 genes.
The model file names no subsystems; reactions are grouped by the subsystem or pathway that their identifiers have in BiGG, VMH, KEGG or MetaCyc, so a group may be only a fragment of its pathway.

1. A6PAG
   ATP + D-Galactose => ADP + D-Galactose 6-phosphate + H+  (cytosol)
   Genes: CLOINNGCF_022693435_02680

2. A6PAG2
   ATP + Beta D-Galactose => ADP + D-Galactose 6-phosphate + H+  (cytosol)
   Genes: CLOINNGCF_022693435_02680

3. CD6P
   CTP + D-Fructose 6-phosphate => CDP + D-Fructose 1,6-bisphosphate + H+  (cytosol)
   Genes: CLOINNGCF_022693435_10530

4. D Fructose 1 phosphate D glyceraldehyde 3 phosphate lyase, EC 4.1.2.13
   D-Fructose 1-phosphate <=> Dihydroxyacetone phosphate + D-Glyceraldehyde  (cytosol)
   Genes: CLOINNGCF_022693435_00050 or CLOINNGCF_022693435_00590 or CLOINNGCF_022693435_16455 or CLOINNGCF_022693435_19230 or CLOINNGCF_022693435_19565 or CLOINNGCF_022693435_19625 or CLOINNGCF_022693435_20095

5. ID6P
   D-Fructose 6-phosphate + ITP => D-Fructose 1,6-bisphosphate + H+ + IDP  (cytosol)
   Genes: CLOINNGCF_022693435_10530

6. D sorbitol dehydrogenase  D fructose producing, EC 1.1.1.14, 1.1.1.15
   Nicotinamide adenine dinucleotide + D-Sorbitol => D-Fructose + H+ + Nicotinamide adenine dinucleotide - reduced  (cytosol)
   Genes: CLOINNGCF_022693435_01495 or CLOINNGCF_022693435_01770 or CLOINNGCF_022693435_01785 or CLOINNGCF_022693435_16325

7. UTP:D-fructose-6-phosphate 1-phosphotransferase EC:2.7.1.11
   D-Fructose 6-phosphate + UTP => D-Fructose 1,6-bisphosphate + H+ + UDP  (cytosol)
   Genes: CLOINNGCF_022693435_10530

Genes: CLOINNGCF_022693435_02680, CLOINNGCF_022693435_10530, CLOINNGCF_022693435_00050, CLOINNGCF_022693435_00590, CLOINNGCF_022693435_16455, CLOINNGCF_022693435_19230, CLOINNGCF_022693435_19565, CLOINNGCF_022693435_19625, CLOINNGCF_022693435_20095, CLOINNGCF_022693435_01495, CLOINNGCF_022693435_01770, CLOINNGCF_022693435_01785, CLOINNGCF_022693435_16325

Subsystem: Fructose and mannose metabolism